A KEGG organism pathway
Organism: Shewanella baltica OS223 (Prokaryotes > Bacteria > other Gammaproteobacteria > Shewanella)
Derived from the reference map by orthology, which does not show that the pathway is active here.

Genes
* Sbal223_2294: D-alanine/D-alanine ligase [K01921; EC 6.3.2.4]
* Sbal223_0738: alanine racemase [K01775; EC 5.1.1.1]
* Sbal223_0423: UDP-N-acetylmuramoylalanyl-D-glutamyl-2,6-diaminopimelate/D-alanyl-D-alanyl ligase [K01929; EC 6.3.2.10]
* Sbal223_0424: phospho-N-acetylmuramoyl-pentapeptide-transferase [K01000; EC 2.7.8.13]
* Sbal223_0427: UDP-N-acetylglucosamine--N-acetylmuramyl-(pentapeptide) pyrophosphoryl-undecaprenol N-acetylglucosamine transferase [K02563; EC 2.4.1.227]

The pathway described above: Vancomycin resistance - Shewanella baltica OS223
KEGG pathway sbp01502
Class: Human Diseases > Drug resistance: antimicrobial

Vancomycin (VCM) is a glycopeptide antibiotic agent that inhibits the synthesis of peptidolgycan in the production of bacterial cell walls. It is active in most Gram-positive bacteria and acts by binding to the D-Ala-D-Ala C-terminus of pentapeptide, thus blocking the addition of subunits to the peptidoglycan backbone. The resistance to VCM was first described among enterococci in the late 1980s in Europe. Subsequently, vancomycin-resistant enteococci (VRE) have been observed in many countries. The genes encoding resistance are carried on plasmids that can tranfer themselves from cell to cell and on tranponsons that can jump from plamids to the chromosome. Up to now, at least six resistance operon types are characterized, namely VanA, VanB, VanC, VanD, VanE and VanG. The VanA and VanB operons are detected on plasmids or in the chromosome, whereas the rest are found in the chromosome. In addition, Streptomyces, which is non-pathogenic, non-glycopeptide-producing actinomycete, also shows high-level resistance to VCM. In Streptomyces, novel genes (vanK and vanJ) are characterized with no counterparts found in the resistance clusters of pathogenic bacteria. The expression of vancomycin resistance pathway is induced by the VanS-VanR two component system, and D-Ala-D-Lac or D-Ala-D-Ser dipsipeptides are formed in place of D-Ala-D-Ala dipeptide. Thus, VCM cannot bind to pentadepsipeptide[D-Lac] or pentadepsipeptide[D-Ser]. The D-Ala-D-Lac variation shows high levels of resistance to VCM, especially in VanA type, wheras the D-Ala-D-Ser variation shows low levels of resistance. The modified pepidoglycan can interact with cross-linking enzymes (PBPs), thus cell wall is successfully formed.
